NAD Metabolism in Pseudomonas mendocina ymp
Subsystem of EMBL GEMs Pseudomonas mendocina ymp, a genome-scale metabolic model of Pseudomonas mendocina ymp. It holds 4 reactions and 2 genes.
The model file names no subsystems; reactions are grouped by the subsystem or pathway that their identifiers have in BiGG, VMH, KEGG or MetaCyc, so a group may be only a fragment of its pathway.

reaction | equation | compartment | EC | gene rule | PMID
NADS2: Nicotinate-mononucleotide adenylyltransferase | ATP + Deamino-NAD+ + L-Glutamine + H2O -> AMP + L-Glutamate + H+ + NAD+ + Diphosphate | cytosol | 6.3.5.1 | WP_012017994.1 | -
NMNHYD: Nicotinamide ribonucleotide phosphohydrolase | H2O + NMN -> Phosphate + N Ribosylnicotinamide C11H15N2O5 | cytosol | 3.1.3.5 | WP_003239840.1 | -
NP1: Nucleotide phosphatase | H+ + Nicotinate + Alpha-D-Ribose 1-phosphate -> Phosphate + Nicotinate D-ribonucleoside | cytosol | 2.4.2.1 | - | -
NICRNS: Nicotinate D-ribonucleotide synthase (ATP) | ATP + Nicotinate D-ribonucleoside -> ADP + H+ + Nicotinate D-ribonucleotide | cytosol | 2.7.1.173 | WP_003239840.1 | -